A KEGG organism pathway
Organism: Bernardetia aquimarina (Prokaryotes > Bacteria > Bacteroidota > Bernardetia)
The steps and any description are KEGG's general ones. This genome's genes are matched to them by orthology.
Only part of this genome's gene assignments is listed here.

## Reaction sequence 1 (genes listed for only part of it)
Step 1: 5-Phospho-alpha-D-ribose 1-diphosphate <=> 1-(5-Phospho-D-ribosyl)-ATP. Reaction R01071.
Step 2: 1-(5-Phospho-D-ribosyl)-ATP <=> Phosphoribosyl-AMP. Reaction R04035.
Step 3: Phosphoribosyl-AMP <=> 5-(5-Phospho-D-ribosylaminoformimino)-1-(5-phosphoribosyl)-imidazole-4-carboxamide. Reaction R04037.
Step 4: 5-(5-Phospho-D-ribosylaminoformimino)-1-(5-phosphoribosyl)-imidazole-4-carboxamide <=> N-(5'-Phospho-D-1'-ribulosylformimino)-5-amino-1-(5''-phospho-D-ribosyl)-4-imidazolecarboxamide. Reaction R04640.
Step 5: N-(5'-Phospho-D-1'-ribulosylformimino)-5-amino-1-(5''-phospho-D-ribosyl)-4-imidazolecarboxamide <=> D-erythro-1-(Imidazol-4-yl)glycerol 3-phosphate. Reaction R04558.
Step 6: D-erythro-1-(Imidazol-4-yl)glycerol 3-phosphate <=> 3-(Imidazol-4-yl)-2-oxopropyl phosphate. D-erythro-1-(Imidazol-4-yl)glycerol 3-phosphate <=> 3-(Imidazol-4-yl)-2-oxopropyl phosphate + H2O (R03457, EC 4.2.1.19). Catalysed by imidazoleglycerol-phosphate dehydratase / histidinol-phosphatase: hisB (ACE193_24710).
Step 7: 3-(Imidazol-4-yl)-2-oxopropyl phosphate <=> L-Histidinol phosphate. L-Histidinol phosphate + 2-Oxoglutarate <=> 3-(Imidazol-4-yl)-2-oxopropyl phosphate + L-Glutamate (R03243, EC 2.6.1.9). Catalysed by histidinol-phosphate aminotransferase: hisC (ACE193_24720).
Step 8: L-Histidinol phosphate <=> L-Histidinol. L-Histidinol phosphate + H2O <=> L-Histidinol + Orthophosphate (R03013, EC 3.1.3.15). Catalysed by imidazoleglycerol-phosphate dehydratase / histidinol-phosphatase: hisB.
Step 9: L-Histidinol <=> L-Histidinal. L-Histidinol + NAD+ <=> L-Histidinal + NADH + H+ (R03012, EC 1.1.1.23). Catalysed by histidinol dehydrogenase: hisD (ACE193_24885).
Step 10: L-Histidinal <=> L-Histidine. L-Histidinal + H2O + NAD+ <=> L-Histidine + NADH + H+ (R01163, EC 1.1.1.23). Catalysed by histidinol dehydrogenase: hisD.

## Reaction sequence 2 (genes listed for only part of it)
Step 1: L-Glutamate <=> L-Glutamyl-tRNA(Glu). tRNA(Glu) + L-Glutamate + ATP <=> L-Glutamyl-tRNA(Glu) + Diphosphate + AMP (R05578, EC 6.1.1.17). Catalysed by glutamyl-tRNA synthetase: gltX (ACE193_16300).
Step 2: L-Glutamyl-tRNA(Glu) <=> (S)-4-Amino-5-oxopentanoate. L-Glutamyl-tRNA(Glu) + NADPH + H+ <=> (S)-4-Amino-5-oxopentanoate + tRNA(Glu) + NADP+ (R04109, EC 1.2.1.70). Catalysed by glutamyl-tRNA reductase: hemA (ACE193_10565), hemA (ACE193_20490).
Step 3: (S)-4-Amino-5-oxopentanoate <=> 5-Aminolevulinate. Reaction R02272.
Step 4: 5-Aminolevulinate <=> Porphobilinogen. 2 5-Aminolevulinate <=> Porphobilinogen + 2 H2O (R00036, EC 4.2.1.24). Catalysed by porphobilinogen synthase: hemB (ACE193_06810).
Step 5: Porphobilinogen <=> Hydroxymethylbilane. 4 Porphobilinogen + H2O <=> Hydroxymethylbilane + 4 Ammonia (R00084, EC 2.5.1.61). Catalysed by hydroxymethylbilane synthase: hemC (ACE193_13655).
Step 6: Hydroxymethylbilane <=> Uroporphyrinogen III. Reaction R03165.
Step 7: Uroporphyrinogen III <=> Coproporphyrinogen III. Uroporphyrinogen III <=> Coproporphyrinogen III + 4 CO2 (R03197, EC 4.1.1.37). Catalysed by uroporphyrinogen decarboxylase: hemE (ACE193_18535).
Step 8: Coproporphyrinogen III <=> Protoporphyrinogen IX. Coproporphyrinogen III + Oxygen <=> Protoporphyrinogen IX + 2 CO2 + 2 H2O (R03220, EC 1.3.3.3). Catalysed by coproporphyrinogen III oxidase: hemF (ACE193_20735). Alternatively: Coproporphyrinogen III + 2 S-Adenosyl-L-methionine <=> Protoporphyrinogen IX + 2 CO2 + 2 L-Methionine + 2 5'-Deoxyadenosine (R06895, EC 1.3.98.3). Catalysed by oxygen-independent coproporphyrinogen III oxidase: hemN (ACE193_01405).
Step 9: Protoporphyrinogen IX => Protoporphyrin. Reaction R03222 or R09489 or R12605.
Step 10: Protoporphyrin <=> Heme. Reaction R00310.

## Reaction sequence 3 (genes listed for only part of it)
Step 1: L-Glutamyl-tRNA(Glu) <=> (S)-4-Amino-5-oxopentanoate. Reaction R04109 (hemA), as in step 2 of reaction sequence 2.
Step 2: (S)-4-Amino-5-oxopentanoate <=> 5-Aminolevulinate. Reaction R02272.
Step 3: 5-Aminolevulinate <=> Porphobilinogen. Reaction R00036 (hemB), as in step 4 of reaction sequence 2.
Step 4: Porphobilinogen <=> Hydroxymethylbilane. Reaction R00084 (hemC), as in step 5 of reaction sequence 2.
Step 5: Hydroxymethylbilane <=> Uroporphyrinogen III. Reaction R03165.
Step 6: Uroporphyrinogen III <=> Precorrin 2. 2 S-Adenosyl-L-methionine + Uroporphyrinogen III <=> 2 S-Adenosyl-L-homocysteine + Precorrin 2 (R03194, EC 2.1.1.107). Catalysed by uroporphyrin-III C-methyltransferase / precorrin-2 dehydrogenase / sirohydrochlorin ferrochelatase: cobA (ACE193_01895).
Step 7: Precorrin 2 <=> Sirohydrochlorin. Precorrin 2 + NAD+ <=> Sirohydrochlorin + NADH + H+ (R03947, EC 1.3.1.76). Catalysed by uroporphyrin-III C-methyltransferase / precorrin-2 dehydrogenase / sirohydrochlorin ferrochelatase: cobA.
Step 8: Sirohydrochlorin <=> Siroheme. Siroheme + 2 H+ <=> Fe2+ + Sirohydrochlorin (R02864, EC 4.99.1.4). Catalysed by uroporphyrin-III C-methyltransferase / precorrin-2 dehydrogenase / sirohydrochlorin ferrochelatase: cobA.

## Further reactions
* (1R,6R)-6-Hydroxy-2-succinylcyclohexa-2,4-diene-1-carboxylate <=> 2-Succinylbenzoate. 2-Succinylbenzoate + H2O <=> (1R,6R)-6-Hydroxy-2-succinylcyclohexa-2,4-diene-1-carboxylate (R04031, EC 4.2.1.113). Catalysed by o-succinylbenzoate synthase: menC (ACE193_09175).
* Glycine <=> Ammonia. Glycine + Tetrahydrofolate + NAD+ <=> 5,10-Methylenetetrahydrofolate + Ammonia + CO2 + NADH + H+ (R01221, EC 1.4.1.27). Catalysed by dihydrolipoyl dehydrogenase: lpdA (ACE193_12530), lpdA (ACE193_22090); glycine cleavage system T protein (aminomethyltransferase): gcvT (ACE193_00170).
* 5-Amino-6-(1-D-ribitylamino)uracil + L-3,4-Dihydroxybutan-2-one 4-phosphate <=> 6,7-Dimethyl-8-(D-ribityl)lumazine. 5-Amino-6-(1-D-ribitylamino)uracil + L-3,4-Dihydroxybutan-2-one 4-phosphate <=> 6,7-Dimethyl-8-(D-ribityl)lumazine + 2 H2O + Orthophosphate (R04457, EC 2.5.1.78). Catalysed by 6,7-dimethyl-8-ribityllumazine synthase: ribH (ACE193_00305).
* 3,4-Dihydroxy-L-phenylalanine <=> 4,5-seco-Dopa. 3,4-Dihydroxy-L-phenylalanine + Oxygen <=> 4,5-seco-Dopa (R08836, EC 1.13.11.-). Catalysed by 4,5-DOPA dioxygenase extradiol: ygiD (ACE193_24200).
* D-Mannose 1-phosphate <=> GDP-mannose. GTP + D-Mannose 1-phosphate <=> Diphosphate + GDP-mannose (R00885, EC 2.7.7.13). Catalysed by mannose-1-phosphate guanylyltransferase: ACE193_03680.
* L-Methionine <=> S-Adenosyl-L-methionine. Orthophosphate + Diphosphate + S-Adenosyl-L-methionine <=> ATP + L-Methionine + H2O (R00177, EC 2.5.1.6). Catalysed by S-adenosylmethionine synthetase: metK (ACE193_22520).
* L-Aspartate <=> 4-Phospho-L-aspartate. ATP + L-Aspartate <=> ADP + 4-Phospho-L-aspartate (R00480, EC 2.7.2.4). Catalysed by bifunctional aspartokinase / homoserine dehydrogenase 1: thrA (ACE193_17620).
* (2S,4S)-4-Hydroxy-2,3,4,5-tetrahydrodipicolinate <=> 2,3,4,5-Tetrahydrodipicolinate. 2,3,4,5-Tetrahydrodipicolinate + NAD+ + H2O <=> (2S,4S)-4-Hydroxy-2,3,4,5-tetrahydrodipicolinate + NADH + H+ (R04198, EC 1.17.1.8). Catalysed by 4-hydroxy-tetrahydrodipicolinate reductase: dapB (ACE193_14550).
* (2S,4S)-4-Hydroxy-2,3,4,5-tetrahydrodipicolinate <=> 2,3,4,5-Tetrahydrodipicolinate. 2,3,4,5-Tetrahydrodipicolinate + NADP+ + H2O <=> (2S,4S)-4-Hydroxy-2,3,4,5-tetrahydrodipicolinate + NADPH + H+ (R04199, EC 1.17.1.8). Catalysed by 4-hydroxy-tetrahydrodipicolinate reductase: dapB.
* LL-2,6-Diaminoheptanedioate <=> meso-2,6-Diaminoheptanedioate (R02735, EC 5.1.1.7). Catalysed by diaminopimelate epimerase: dapF (ACE193_02450).
* 2-Dehydro-3-deoxy-D-arabino-heptonate 7-phosphate <=> 3-Dehydroquinate. 2-Dehydro-3-deoxy-D-arabino-heptonate 7-phosphate <=> 3-Dehydroquinate + Orthophosphate (R03083, EC 4.2.3.4). Catalysed by 3-dehydroquinate synthase: aroB (ACE193_14930).
* 3-Dehydroquinate <=> 3-Dehydroshikimate. 3-Dehydroquinate <=> 3-Dehydroshikimate + H2O (R03084, EC 4.2.1.10). Catalysed by 3-dehydroquinate dehydratase II: aroQ (ACE193_06150).
* Isocitrate <=> Glyoxylate. Isocitrate <=> Succinate + Glyoxylate (R00479, EC 4.1.3.1). Catalysed by isocitrate/methylisocitrate lyase: aceA (ACE193_12640).
* L-Glutamine <=> Carbamoyl phosphate. 2 ATP + L-Glutamine + HCO3- + H2O <=> 2 ADP + Orthophosphate + L-Glutamate + Carbamoyl phosphate (R00575, EC 6.3.5.5). Catalysed by carbamoyl-phosphate synthase small subunit: carA (ACE193_06550).
* N-(L-Arginino)succinate <=> L-Arginine. N-(L-Arginino)succinate <=> Fumarate + L-Arginine (R01086, EC 4.3.2.1). Catalysed by argininosuccinate lyase: argH (ACE193_23770).
* Chorismate <=> Anthranilate. Chorismate + Ammonia <=> Anthranilate + Pyruvate + H2O (R00985, EC 4.1.3.27). Catalysed by anthranilate synthase component II: ACE193_00970.
* Chorismate <=> Anthranilate. Chorismate + L-Glutamine <=> Anthranilate + Pyruvate + L-Glutamate (R00986, EC 4.1.3.27). Catalysed by anthranilate synthase component II: ACE193_00970.
* L-Aspartate <=> beta-Alanine. L-Aspartate <=> beta-Alanine + CO2 (R00489, EC 4.1.1.11). Catalysed by aspartate 1-decarboxylase: panD (ACE193_22390).
* (R)-Pantoate + beta-Alanine <=> Pantothenate. ATP + (R)-Pantoate + beta-Alanine <=> AMP + Diphosphate + Pantothenate (R02473, EC 6.3.2.1). Catalysed by pantoate--beta-alanine ligase: panC (ACE193_22395).
* L-Aspartate 4-semialdehyde <=> L-Homoserine. L-Homoserine + NAD+ <=> L-Aspartate 4-semialdehyde + NADH + H+ (R01773, EC 1.1.1.3). Catalysed by bifunctional aspartokinase / homoserine dehydrogenase 1: thrA.
* L-Aspartate 4-semialdehyde <=> L-Homoserine. L-Homoserine + NADP+ <=> L-Aspartate 4-semialdehyde + NADPH + H+ (R01775, EC 1.1.1.3). Catalysed by bifunctional aspartokinase / homoserine dehydrogenase 1: thrA.
* Phenylpyruvate <=> L-Phenylalanine. L-Phenylalanine + 2-Oxoglutarate <=> Phenylpyruvate + L-Glutamate (R00694, EC 2.6.1.9). Catalysed by histidinol-phosphate aminotransferase: hisC.
* Acetyl-CoA <=> Malonyl-CoA. ATP + Acetyl-CoA + HCO3- <=> ADP + Orthophosphate + Malonyl-CoA (R00742, EC 6.4.1.2). Catalysed by acetyl-CoA carboxylase, biotin carboxylase subunit: accC (ACE193_20970); acetyl-CoA carboxylase carboxyl transferase subunit beta: accD (ACE193_12745).
* Acetate <=> Acetyl-CoA. ATP + Acetate + CoA <=> AMP + Diphosphate + Acetyl-CoA (R00235, EC 6.2.1.1). Catalysed by acetyl-CoA synthetase: acs (ACE193_01970).
* Pyruvate <=> Phosphoenolpyruvate. ATP + Pyruvate <=> ADP + Phosphoenolpyruvate (R00200, EC 2.7.1.40). Catalysed by pyruvate kinase: pyk (ACE193_00590).
* Pyruvate <=> Acetyl-CoA. Pyruvate + CoA + NAD+ <=> Acetyl-CoA + CO2 + NADH + H+ (R00209, EC 1.2.1.104). Catalysed by dihydrolipoyl dehydrogenase: lpdA.
* Sinapyl alcohol <=> Syringyl lignin (R03919, EC 1.11.1.21). Catalysed by catalase-peroxidase: katG (ACE193_16305).
* L-Tyrosine <=> 3-(4-Hydroxyphenyl)pyruvate. L-Tyrosine + 2-Oxoglutarate <=> 3-(4-Hydroxyphenyl)pyruvate + L-Glutamate (R00734, EC 2.6.1.9). Catalysed by histidinol-phosphate aminotransferase: hisC.
* Coniferyl alcohol <=> Guaiacyl lignin (R02596, EC 1.11.1.21). Catalysed by catalase-peroxidase: katG.
* 4-Coumaryl alcohol <=> p-Hydroxyphenyl lignin (R04007, EC 1.11.1.21). Catalysed by catalase-peroxidase: katG.
* 2-Oxoglutarate <=> Succinyl-CoA. 2-Oxoglutarate + CoA + NAD+ <=> Succinyl-CoA + CO2 + NADH + H+ (R08549, EC 1.2.1.105). Catalysed by dihydrolipoyl dehydrogenase: lpdA.
* N-Acetyl-L-glutamate <=> N-Acetyl-L-glutamate 5-phosphate. ATP + N-Acetyl-L-glutamate <=> ADP + N-Acetyl-L-glutamate 5-phosphate (R02649, EC 2.7.2.8). Catalysed by acetylglutamate kinase: argB (ACE193_23330).
* Uroporphyrinogen I <=> Coproporphyrinogen I. Uroporphyrinogen I <=> Coproporphyrinogen I + 4 CO2 (R04972, EC 4.1.1.37). Catalysed by uroporphyrinogen decarboxylase: hemE.
* Heme <=> Heme O. Heme + H2O + trans,trans-Farnesyl diphosphate <=> Heme O + Diphosphate (R07411, EC 2.5.1.141). Catalysed by heme o synthase: cyoE (ACE193_15025).
* Ammonia <=> L-Glutamine. L-Glutamine + H2O <=> L-Glutamate + Ammonia (R00256, EC 3.5.1.2, 6.3.5.5). Catalysed by carbamoyl-phosphate synthase small subunit: carA; phosphoribosylformylglycinamidine synthase subunit PurQ / glutaminase: purQ (ACE193_18160).
* N-Acetyl-L-glutamate 5-semialdehyde <=> N-Acetyl-L-glutamate 5-phosphate. N-Acetyl-L-glutamate 5-semialdehyde + Orthophosphate + NADP+ <=> N-Acetyl-L-glutamate 5-phosphate + NADPH + H+ (R03443, EC 1.2.1.38). Catalysed by N-acetyl-gamma-glutamyl-phosphate reductase: argC (ACE193_23315).
* D-Fructose 6-phosphate <=> D-Fructose 1,6-bisphosphate. ATP + D-Fructose 6-phosphate <=> ADP + D-Fructose 1,6-bisphosphate (R00756, EC 2.7.1.11). Catalysed by 6-phosphofructokinase 1: pfkA (ACE193_17370).
* D-Glyceraldehyde 3-phosphate <=> Glycerone phosphate (R01015, EC 5.3.1.1). Catalysed by triosephosphate isomerase (TIM): tpiA (ACE193_05330).
* D-Glyceraldehyde 3-phosphate <=> 3-Phospho-D-glyceroyl phosphate. D-Glyceraldehyde 3-phosphate + Orthophosphate + NAD+ <=> 3-Phospho-D-glyceroyl phosphate + NADH + H+ (R01061, EC 1.2.1.12). Catalysed by glyceraldehyde 3-phosphate dehydrogenase (phosphorylating): gap (ACE193_11785).
* 2-Oxoadipate <=> Glutaryl-CoA. 2-Oxoadipate + CoA + NAD+ <=> Glutaryl-CoA + CO2 + NADH + H+ (R01933, EC 1.2.1.-). Catalysed by dihydrolipoyl dehydrogenase: lpdA.
* L-Arginine <=> Urea + L-Ornithine. L-Arginine + H2O <=> L-Ornithine + Urea (R00551, EC 3.5.3.1). Catalysed by arginase: rocF (ACE193_25265).
* (S)-Malate <=> Fumarate. (S)-Malate <=> Fumarate + H2O (R01082, EC 4.2.1.2). Catalysed by fumarate hydratase, class II: fumC (ACE193_07320).
* L-Homoserine <=> O-Succinyl-L-homoserine. Succinyl-CoA + L-Homoserine <=> CoA + O-Succinyl-L-homoserine (R01777, EC 2.3.1.46). Catalysed by homoserine O-acetyltransferase/O-succinyltransferase: metX (ACE193_01860).
* Succinate <=> Succinyl-CoA. ATP + Succinate + CoA <=> ADP + Orthophosphate + Succinyl-CoA (R00405, EC 6.2.1.5). Catalysed by succinyl-CoA synthetase alpha subunit: sucD (ACE193_09380); succinyl-CoA synthetase beta subunit: sucC (ACE193_23300).
* IMP <=> 1-(5'-Phosphoribosyl)-5-formamido-4-imidazolecarboxamide. IMP + H2O <=> 1-(5'-Phosphoribosyl)-5-formamido-4-imidazolecarboxamide (R01127, EC 3.5.4.10). Catalysed by phosphoribosylaminoimidazolecarboxamide formyltransferase / IMP cyclohydrolase: purH (ACE193_23500).
* Xanthosine 5'-phosphate <=> Xanthine. Xanthosine 5'-phosphate + Diphosphate <=> Xanthine + 5-Phospho-alpha-D-ribose 1-diphosphate (R02142, EC 2.4.2.8). Catalysed by hypoxanthine phosphoribosyltransferase: hpt (ACE193_22745).
* Xanthosine 5'-phosphate <=> Xanthosine. Xanthosine 5'-phosphate + H2O <=> Xanthosine + Orthophosphate (R02719, EC 3.1.3.5). Catalysed by 5'/3'-nucleotidase: surE (ACE193_09770).
* Sulfate <=> Adenylyl sulfate. ATP + Sulfate <=> Diphosphate + Adenylyl sulfate (R00529, EC 2.7.7.4). Catalysed by sulfate adenylyltransferase subunit 1: ACE193_01865; sulfate adenylyltransferase subunit 2: cysD (ACE193_01870), cysD (ACE193_16195).
* L-Asparagine <=> L-Aspartate. ATP + L-Aspartate + L-Glutamine + H2O <=> AMP + Diphosphate + L-Asparagine + L-Glutamate (R00578, EC 6.3.5.4). Catalysed by asparagine synthase (glutamine-hydrolysing): asnB (ACE193_00690), asnB (ACE193_13440), asnB (ACE193_15535).
* 5'-Phosphoribosyl-N-formylglycinamide <=> 2-(Formamido)-N1-(5'-phosphoribosyl)acetamidine. ATP + 5'-Phosphoribosyl-N-formylglycinamide + L-Glutamine + H2O <=> ADP + Orthophosphate + 2-(Formamido)-N1-(5'-phosphoribosyl)acetamidine + L-Glutamate (R04463, EC 6.3.5.3). Catalysed by phosphoribosylformylglycinamidine synthase subunit PurS: purS (ACE193_11585); phosphoribosylformylglycinamidine synthase subunit PurQ / glutaminase: purQ; phosphoribosylformylglycinamidine synthase subunit PurL: purL (ACE193_07735).
* 1-(5'-Phosphoribosyl)-5-amino-4-(N-succinocarboxamide)-imidazole <=> 1-(5'-Phosphoribosyl)-5-amino-4-imidazolecarboxamide. 1-(5'-Phosphoribosyl)-5-amino-4-(N-succinocarboxamide)-imidazole <=> Fumarate + 1-(5'-Phosphoribosyl)-5-amino-4-imidazolecarboxamide (R04559, EC 4.3.2.2). Catalysed by adenylosuccinate lyase: purB (ACE193_01740).
* 1-(5'-Phosphoribosyl)-5-amino-4-imidazolecarboxamide <=> 1-(5'-Phosphoribosyl)-5-formamido-4-imidazolecarboxamide. 10-Formyltetrahydrofolate + 1-(5'-Phosphoribosyl)-5-amino-4-imidazolecarboxamide <=> Tetrahydrofolate + 1-(5'-Phosphoribosyl)-5-formamido-4-imidazolecarboxamide (R04560, EC 2.1.2.3). Catalysed by phosphoribosylaminoimidazolecarboxamide formyltransferase / IMP cyclohydrolase: purH.
* Enzyme N6-(dihydrolipoyl)lysine + NAD+ <=> Enzyme N6-(lipoyl)lysine + NADH + H+ (R07618, EC 1.8.1.4). Catalysed by dihydrolipoyl dehydrogenase: lpdA.

The pathway described above: Biosynthesis of secondary metabolites - Bernardetia aquimarina
KEGG pathway ber01110
Class: Pathway map

## Modules complete in this genome
* Histidine biosynthesis, PRPP => histidine (M00026)
* Glyoxylate cycle (M00012)
